Fatty acid synthesis in an organism or community that the file does not name
Subsystem of 397 (emmaatlls/git_repository_emma), a genome-scale metabolic model of an organism or community that the file does not name. It holds 3 reactions and 2 genes.
The model file names no subsystems; reactions are grouped by the subsystem or pathway that their identifiers have in BiGG, VMH, KEGG or MetaCyc, so a group may be only a fragment of its pathway.

1. B-ketoacyl synthetase (octadecanoate), EC 2.3.1.41
   Acetyl-CoA + 23 H+ + 8 Malonyl CoA + 16 NADPH => 8 CO2 + 9 CoA + 7 H2O + 16 NADP+ + Octadecanoate (n-C18:0)  (cytosol)
   Genes: NHOLFE_00275 and NHOLFE_01866
   MetaNetX MNXR100911

2. B-ketoacyl synthetase (n-C18:1)
   Acetyl-CoA + 22 H+ + 8 Malonyl CoA + 15 NADPH => 8 CO2 + 9 CoA + 7 H2O + 15 NADP+ + Octadecenoate (n-C18:1)  (cytosol)
   Genes: NHOLFE_00275 and NHOLFE_01866
   MetaNetX MNXR100915

3. B-ketoacyl synthetase (n-C16:1)
   Acetyl-CoA + 19 H+ + 7 Malonyl CoA + 13 NADPH => 7 CO2 + 8 CoA + 6 H2O + Hexadecenoate (n-C16:1) + 13 NADP+  (cytosol)
   Genes: NHOLFE_00275 and NHOLFE_01866
   MetaNetX MNXR100923

Genes: NHOLFE_00275, NHOLFE_01866